# Glutathione metabolism - Selenomonas sp. TAMA-11512
KEGG pathway selm00480
Organism: Selenomonas sp. TAMA-11512 (Prokaryotes > Bacteria > other Bacillota > Selenomonas)
Projected from a reference pathway through KEGG orthologs, so not all of it need apply to this organism.
Only part of this genome's gene assignments is listed here.
Class: Metabolism > Metabolism of other amino acids

Reactions
* Glutathione => Glutathione disulfide. Hydrogen peroxide + 2 Glutathione <=> Glutathione disulfide + 2 H2O (R00274, EC 1.11.1.9). Catalysed by glutathione peroxidase: TAMA11512_03480.
* NADP+ => NADPH. 6-Phospho-D-gluconate + NADP+ <=> D-Ribulose 5-phosphate + CO2 + NADPH + H+ (R01528, EC 1.1.1.44). Catalysed by 6-phosphogluconate dehydrogenase: gndA (TAMA11512_04910).
* Putrescine => Spermidine. S-Adenosylmethioninamine + Putrescine <=> 5'-Methylthioadenosine + Spermidine (R01920, EC 2.5.1.16). Catalysed by spermidine synthase: speE (TAMA11512_15740).
* Cadaverine => Aminopropylcadaverine. S-Adenosylmethioninamine + Cadaverine <=> 5'-Methylthioadenosine + Aminopropylcadaverine (R08359, EC 2.5.1.16). Catalysed by spermidine synthase: speE.
